AGORA2 Helicobacter pylori HLJHP271: Urea cycle
Organism: Helicobacter pylori HLJHP271
5 reactions and 8 genes.
Reactions are grouped by the subsystem they have in other AGORA2 strains.

reaction | equation | compartment | EC | gene rule | PMID
Arginase | L-arginine + H2O → Ornithine + Urea | cytoplasm | 3.5.3.1 | B443_RS0105610 or WP_017283066.1 | -
Glycine Amidinotransferase, Cytosolic | L-arginine + Glycine ⇌ guanidinoacetic acid + Ornithine | cytoplasm | 2.1.4.1 | WP_017283100.1 or B443_RS0105855 | -
Ornithine Decarboxylase | H+ + Ornithine → CO2 + Putrescine | cytoplasm | 4.1.1.17 | WP_017282760.1 or B443_RS0103495 | -
Spermidine Synthase | S-Adenosylmethioninamine + Putrescine → 5-Methylthioadenosine + H+ + Spermidine | cytoplasm | 2.5.1.16 | B443_RS0100845 or WP_017282367.1 | -
L-Glutamate 5-Semialdehyde Dehydratase (Spontaneous) | L-Glutamate 5-semialdehyde → 1-Pyrroline-5-carboxylate + H2O + H+ | cytoplasm | - | - | -